Pathway: Metabolic pathways - Neptunomonas japonica (part 7 of 8)
KEGG pathway njp01100
Organism: Neptunomonas japonica (Prokaryotes > Bacteria > other Gammaproteobacteria > Neptunomonas)
Derived from the reference map by orthology, which does not show that the pathway is active here.
Only part of this genome's gene assignments is listed here.

Further reactions:
  Adenosine <=> Adenine. Adenosine + Orthophosphate <=> Adenine + alpha-D-Ribose 1-phosphate (R01561, EC 2.4.2.1). Catalysed by purine-nucleoside/S-methyl-5'-thioadenosine phosphorylase / adenosine deaminase: NEJAP_3354; purine/pyrimidine-nucleoside phosphorylase: NEJAP_0331.
  AMP <=> Adenine. AMP + Diphosphate <=> Adenine + 5-Phospho-alpha-D-ribose 1-diphosphate (R00190, EC 2.4.2.7). Catalysed by adenine phosphoribosyltransferase: apt (NEJAP_1256).
  ATP <=> AMP. ATP + H2O <=> AMP + Diphosphate (R00087, EC 3.6.1.9). Catalysed by nucleoside triphosphate diphosphatase: mazG.
  3',5'-Cyclic AMP <=> AMP. 3',5'-Cyclic AMP + H2O <=> AMP (R00191, EC 3.1.4.53). Catalysed by 3',5'-cyclic-AMP phosphodiesterase: icc (NEJAP_0495).
  dATP <=> dADP. dATP + Pyruvate <=> dADP + Phosphoenolpyruvate (R01138, EC 2.7.1.40). Catalysed by pyruvate kinase: pyk.
  dADP <=> dAMP. ATP + dAMP <=> ADP + dADP (R01547, EC 2.7.4.3). Catalysed by adenylate kinase: adk, NEJAP_3243.
  dAMP <=> Deoxyadenosine. dAMP + H2O <=> Deoxyadenosine + Orthophosphate (R02088, EC 3.1.3.5). Catalysed by 5'-nucleotidase: NEJAP_1604; 5'/3'-nucleotidase: surE.
  Sulfite <=> Sulfate. Sulfite + Quinone + H2O <=> Sulfate + Hydroquinone (R11487, EC 1.8.5.6). Catalysed by sulfite dehydrogenase (quinone) subunit SoeA: NEJAP_1598; sulfite dehydrogenase (quinone) subunit SoeB: dsmB (NEJAP_1599); sulfite dehydrogenase (quinone) subunit SoeC: dsmC (NEJAP_1600).
  Cob(I)yrinate a,c diamide <=> Adenosyl cobyrinate a,c diamide. Cob(I)yrinate a,c diamide + ATP <=> Adenosyl cobyrinate a,c diamide + Triphosphate (R05220, EC 2.5.1.17). Catalysed by cob(I)alamin adenosyltransferase: NEJAP_2745; cob(I)alamin adenosyltransferase: cobO.
  1-(5'-Phosphoribosyl)-5-amino-4-imidazolecarboxamide <=> 5-Amino-4-imidazolecarboxyamide. 1-(5'-Phosphoribosyl)-5-amino-4-imidazolecarboxamide + Diphosphate <=> 5-Amino-4-imidazolecarboxyamide + 5-Phospho-alpha-D-ribose 1-diphosphate (R04378, EC 2.4.2.7). Catalysed by adenine phosphoribosyltransferase: apt.
  Hypoxanthine <=> Adenine. Adenine + H2O <=> Hypoxanthine + Ammonia (R01244, EC 3.5.4.2). Catalysed by adenine deaminase: add (NEJAP_3711).
  IMP <=> Hypoxanthine. IMP + Diphosphate <=> Hypoxanthine + 5-Phospho-alpha-D-ribose 1-diphosphate (R01132, EC 2.4.2.8). Catalysed by hypoxanthine phosphoribosyltransferase: hprT.
  Dimethylallyl diphosphate <=> tRNA containing 6-isopentenyladenosine. Dimethylallyl diphosphate + tRNA adenine <=> Diphosphate + tRNA containing 6-isopentenyladenosine (R01122, EC 2.5.1.75). Catalysed by tRNA dimethylallyltransferase: miaA (NEJAP_3054).
  3-Methyl-2-oxobutanoic acid <=> L-Valine. L-Valine + Pyruvate <=> 3-Methyl-2-oxobutanoic acid + L-Alanine (R01215, EC 2.6.1.66). Catalysed by alanine-synthesizing transaminase: alaA.
  3-Methyl-2-oxobutanoic acid <=> L-Valine. L-Valine + H2O + NAD+ <=> 3-Methyl-2-oxobutanoic acid + Ammonia + NADH + H+ (R01434, EC 1.4.1.9). Catalysed by leucine dehydrogenase: NEJAP_2297, NEJAP_2985.
  3-Methyl-2-oxobutanoic acid <=> [Dihydrolipoyllysine-residue (2-methylpropanoyl)transferase] S-(2-methylpropanoyl)dihydrolipoyllysine. 3-Methyl-2-oxobutanoic acid + Enzyme N6-(lipoyl)lysine <=> [Dihydrolipoyllysine-residue (2-methylpropanoyl)transferase] S-(2-methylpropanoyl)dihydrolipoyllysine + CO2 (R01701, EC 1.2.4.4). Catalysed by 2-oxoisovalerate dehydrogenase E1 component subunit alpha: pdhA; 2-oxoisovalerate dehydrogenase E1 component subunit beta: pdhB.
  2-Oxobutanoate <=> 2-(alpha-Hydroxypropyl)thiamine diphosphate. 2-Oxobutanoate + Thiamin diphosphate <=> 2-(alpha-Hydroxypropyl)thiamine diphosphate + CO2 (R10996, EC 1.2.4.4). Catalysed by 2-oxoisovalerate dehydrogenase E1 component subunit alpha: pdhA; 2-oxoisovalerate dehydrogenase E1 component subunit beta: pdhB.
  2-(alpha-Hydroxypropyl)thiamine diphosphate <=> Enzyme N6-(S-propyldihydrolipoyl)lysine. 2-(alpha-Hydroxypropyl)thiamine diphosphate + Enzyme N6-(lipoyl)lysine <=> Enzyme N6-(S-propyldihydrolipoyl)lysine + Thiamin diphosphate (R10997, EC 1.2.4.4). Catalysed by 2-oxoisovalerate dehydrogenase E1 component subunit alpha: pdhA; 2-oxoisovalerate dehydrogenase E1 component subunit beta: pdhB.
  (S)-3-Methyl-2-oxopentanoic acid <=> L-Isoleucine. L-Isoleucine + NAD+ + H2O <=> (S)-3-Methyl-2-oxopentanoic acid + Ammonia + NADH + H+ (R02196, EC 1.4.1.9). Catalysed by leucine dehydrogenase: NEJAP_2297, NEJAP_2985.
  (S)-3-Methyl-2-oxopentanoic acid <=> [Dihydrolipoyllysine-residue (2-methylpropanoyl)transferase] S-(2-methylbutanoyl)dihydrolipoyllysine. (S)-3-Methyl-2-oxopentanoic acid + Enzyme N6-(lipoyl)lysine <=> [Dihydrolipoyllysine-residue (2-methylpropanoyl)transferase] S-(2-methylbutanoyl)dihydrolipoyllysine + CO2 (R04225, EC 1.2.4.4). Catalysed by 2-oxoisovalerate dehydrogenase E1 component subunit alpha: pdhA; 2-oxoisovalerate dehydrogenase E1 component subunit beta: pdhB.
  (S)-2-Methylbutanoyl-CoA <=> [Dihydrolipoyllysine-residue (2-methylpropanoyl)transferase] S-(2-methylbutanoyl)dihydrolipoyllysine. (S)-2-Methylbutanoyl-CoA + Enzyme N6-(dihydrolipoyl)lysine <=> CoA + [Dihydrolipoyllysine-residue (2-methylpropanoyl)transferase] S-(2-methylbutanoyl)dihydrolipoyllysine (R03174, EC 2.3.1.168). Catalysed by 2-oxoisovalerate dehydrogenase E2 component (dihydrolipoyl transacylase): NEJAP_2988.
  D-Fructose <=> D-Fructose 6-phosphate. ATP + D-Fructose <=> ADP + D-Fructose 6-phosphate (R00760, EC 2.7.1.4). Catalysed by fructokinase: scrK (NEJAP_0893).
  D-Fructose 1-phosphate <=> Glycerone phosphate. D-Fructose 1-phosphate <=> Glycerone phosphate + D-Glyceraldehyde (R02568, EC 4.1.2.13). Catalysed by fructose-bisphosphate aldolase, class II: fbaA.
  CTP <=> CMP. CTP + H2O <=> CMP + Diphosphate (R00515, EC 3.6.1.9). Catalysed by nucleoside triphosphate diphosphatase: mazG.
  CMP <=> Cytosine. CMP + H2O <=> Cytosine + D-Ribose 5-phosphate (R00510, EC 3.2.2.10). Catalysed by pyrimidine/purine-5'-nucleotide nucleosidase: NEJAP_1123.
  CMP <=> Cytidine. CMP + H2O <=> Cytidine + Orthophosphate (R00511, EC 3.1.3.5). Catalysed by 5'-nucleotidase: NEJAP_1604; 5'/3'-nucleotidase: surE.
  Uracil <=> Cytosine. Cytosine + H2O <=> Uracil + Ammonia (R00974, EC 3.5.4.1). Catalysed by cytosine/creatinine deaminase: NEJAP_2945.
  Cytidine <=> Cytosine. Cytidine + Orthophosphate <=> Cytosine + alpha-D-Ribose 1-phosphate (R02296, EC 2.4.2.2). Catalysed by purine/pyrimidine-nucleoside phosphorylase: NEJAP_0331.
  CDP <=> CMP. ATP + CMP <=> ADP + CDP (R00512, EC 2.7.4.25). Catalysed by CMP/dCMP kinase: cmk (NEJAP_0887).
  dCTP <=> dUTP. dCTP + H2O <=> dUTP + Ammonia (R02325, EC 3.5.4.13). Catalysed by dCTP deaminase: dcd (NEJAP_2569).
  dUDP <=> dUMP. ATP + dUMP <=> ADP + dUDP (R02098, EC 2.7.4.9). Catalysed by dTMP kinase: tmk.
  Glutaconyl-1-CoA <=> Crotonoyl-CoA. Glutaconyl-1-CoA <=> Crotonoyl-CoA + CO2 (R03028, EC 1.3.8.6, 7.2.4.5). Catalysed by carboxybiotin decarboxylase: oadB.
  D-Lysine <=> 6-Amino-2-oxohexanoate. D-Lysine + 2-Oxo acid <=> 6-Amino-2-oxohexanoate + D-Amino acid (R02851, EC 2.6.1.21). Catalysed by D-alanine transaminase: NEJAP_0312, NEJAP_0509.
  L-Serine <=> D-Serine (R00589, EC 5.1.1.10). Catalysed by amino-acid racemase: NEJAP_2081.
  D-Serine <=> Pyruvate. D-Serine <=> Pyruvate + Ammonia (R00221, EC 4.3.1.18). Catalysed by D-serine dehydratase: dsdA (NEJAP_1167).
  L-Serine <=> Dehydroalanine. L-Serine <=> Dehydroalanine + H2O (R00590, EC 4.3.1.17). Catalysed by L-serine dehydratase: NEJAP_0613, NEJAP_2661.
  L-Serine <=> 5,10-Methylenetetrahydromethanopterin. L-Serine + 5,6,7,8-Tetrahydromethanopterin <=> 5,10-Methylenetetrahydromethanopterin + Glycine + H2O (R09099, EC 2.1.2.1). Catalysed by glycine hydroxymethyltransferase: NEJAP_0386, NEJAP_0601, NEJAP_2660.
  D-Glycerate <=> 2-Hydroxy-3-oxopropanoate. D-Glycerate + NAD+ <=> 2-Hydroxy-3-oxopropanoate + NADH + H+ (R01745, EC 1.1.1.60). Catalysed by 2-hydroxy-3-oxopropionate reductase: NEJAP_1374.
  D-Glycerate <=> 2-Hydroxy-3-oxopropanoate. D-Glycerate + NADP+ <=> 2-Hydroxy-3-oxopropanoate + NADPH + H+ (R01747, EC 1.1.1.60). Catalysed by 2-hydroxy-3-oxopropionate reductase: NEJAP_1374.
  N-Acetyl-D-glucosamine <=> N-Acetyl-alpha-D-glucosamine 1-phosphate. N-Acetyl-D-glucosamine + ATP <=> N-Acetyl-alpha-D-glucosamine 1-phosphate + ADP (R08968, EC 2.7.1.162, 2.7.1.-). Catalysed by N-acetylmuramate 1-kinase: NEJAP_0781.
  Chitobiose <=> N-Acetyl-D-glucosamine. Chitobiose + H2O <=> 2 N-Acetyl-D-glucosamine (R00022, EC 3.2.1.52). Catalysed by beta-N-acetylhexosaminidase: nagZ (NEJAP_2161).
  Uroporphyrinogen I <=> Coproporphyrinogen I. Uroporphyrinogen I <=> Coproporphyrinogen I + 4 CO2 (R04972, EC 4.1.1.37). Catalysed by uroporphyrinogen decarboxylase: hemE.
  Heme <=> Heme O. Heme + H2O + trans,trans-Farnesyl diphosphate <=> Heme O + Diphosphate (R07411, EC 2.5.1.141). Catalysed by heme o synthase: cyoE (NEJAP_0314).
  Heme O <=> Heme A. Heme O + H2O + 2 Acceptor <=> Heme A + 2 Reduced acceptor (R07412, EC 1.17.99.9). Catalysed by heme a synthase: NEJAP_0315.
  Hydroxyproline <=> L-1-Pyrroline-3-hydroxy-5-carboxylate. Hydroxyproline + NAD+ <=> L-1-Pyrroline-3-hydroxy-5-carboxylate + NADH + H+ (R03291, EC 1.5.1.2). Catalysed by pyrroline-5-carboxylate reductase: proC.
  Hydroxyproline <=> L-1-Pyrroline-3-hydroxy-5-carboxylate. Hydroxyproline + NADP+ <=> L-1-Pyrroline-3-hydroxy-5-carboxylate + NADPH + H+ (R03293, EC 1.5.1.2). Catalysed by pyrroline-5-carboxylate reductase: proC.
  alpha-D-Ribose 1-phosphate <=> D-Ribose 5-phosphate (R01057, EC 5.4.2.2). Catalysed by phosphomannomutase / phosphoglucomutase: pmm-pgm.
  UMP <=> UTP. UTP + H2O <=> UMP + Diphosphate (R00662, EC 3.6.1.9). Catalysed by nucleoside triphosphate diphosphatase: mazG.
  UMP <=> Uridine. UMP + H2O <=> Uridine + Orthophosphate (R00963, EC 3.1.3.5). Catalysed by 5'-nucleotidase: NEJAP_1604; 5'/3'-nucleotidase: surE.
  UMP <=> Uracil. UMP + Diphosphate <=> Uracil + 5-Phospho-alpha-D-ribose 1-diphosphate (R00966, EC 2.4.2.9). Catalysed by uracil phosphoribosyltransferase: upp (NEJAP_2969); pyrimidine operon attenuation protein / uracil phosphoribosyltransferase: pyrR (NEJAP_0284).
  UMP <=> Uracil. UMP + H2O <=> Uracil + D-Ribose 5-phosphate (R12955, EC 3.2.2.10). Catalysed by pyrimidine/purine-5'-nucleotide nucleosidase: NEJAP_1123.
  Riboflavin <=> FMN. FMN + H2O <=> Riboflavin + Orthophosphate (R00548, EC 3.1.3.102). Catalysed by FMN hydrolase / 5-amino-6-(5-phospho-D-ribitylamino)uracil phosphatase: NEJAP_0270.
  Thiamin diphosphate <=> Thiamin monophosphate. Thiamin diphosphate + H2O <=> Thiamin monophosphate + Orthophosphate (R00615, EC 3.6.1.-). Catalysed by ribosome biogenesis GTPase / thiamine phosphate phosphatase: rsgA.
  Thiamin diphosphate <=> Thiamin triphosphate. Thiamin diphosphate + ADP <=> Thiamin triphosphate + AMP (R11319, EC 2.7.4.3). Catalysed by adenylate kinase: adk, NEJAP_3243.
  Inositol 1-phosphate <=> myo-Inositol. Inositol 1-phosphate + H2O <=> myo-Inositol + Orthophosphate (R01185, EC 3.1.3.25). Catalysed by myo-inositol-1(or 4)-monophosphatase: suhB.
  Menaquinone <=> Menaquinol. Menaquinone + H+ + NADH <=> Menaquinol + NAD+ (R02964, EC 1.6.5.2). Catalysed by NAD(P)H dehydrogenase (quinone): wrbA (NEJAP_2000); NAD(P)H dehydrogenase (quinone): NEJAP_2653.
  2-Polyprenyl-6-methoxyphenol <=> 2-Polyprenyl-6-methoxy-1,4-benzoquinone. 2-Polyprenyl-6-methoxyphenol + Oxygen <=> 2-Polyprenyl-6-methoxy-1,4-benzoquinone + H2O (R08773, EC 1.14.13.-). Catalysed by 2-octaprenyl-6-methoxyphenol hydroxylase: ubiH.
  2-Polyprenyl-6-methoxy-1,4-benzoquinone <=> 2-Polyprenyl-3-methyl-6-methoxy-1,4-benzoquinone. 2-Polyprenyl-6-methoxy-1,4-benzoquinone + S-Adenosyl-L-methionine <=> 2-Polyprenyl-3-methyl-6-methoxy-1,4-benzoquinone + S-Adenosyl-L-homocysteine (R08774). Catalysed by demethylmenaquinone methyltransferase / 2-methoxy-6-polyprenyl-1,4-benzoquinol methylase: ubiE.
  2-Polyprenyl-3-methyl-6-methoxy-1,4-benzoquinone <=> 2-Polyprenyl-3-methyl-5-hydroxy-6-methoxy-1,4-benzoquinone. 2-Polyprenyl-3-methyl-6-methoxy-1,4-benzoquinone + Reduced acceptor + Oxygen <=> 2-Polyprenyl-3-methyl-5-hydroxy-6-methoxy-1,4-benzoquinone + Acceptor + H2O (R08775, EC 1.14.13.-). Catalysed by 3-demethoxyubiquinol 3-hydroxylase: NEJAP_1801.
  Links Ubiquinol and Ubiquinone. 2 Ubiquinol + Oxygen + 4 H+ <=> 2 Ubiquinone + 2 H2O + 4 H+ (R11325, EC 7.1.1.7). Catalysed by cytochrome bd ubiquinol oxidase subunit I: cydA (NEJAP_0107); cytochrome bd ubiquinol oxidase subunit II: cydB (NEJAP_0106).
  meso-2,6-Diaminoheptanedioate <=> UDP-N-acetylmuramoyl-L-alanyl-gamma-D-glutamyl-meso-2,6-diaminopimelate. ATP + UDP-N-acetylmuramoyl-L-alanyl-D-glutamate + meso-2,6-Diaminoheptanedioate <=> ADP + Orthophosphate + UDP-N-acetylmuramoyl-L-alanyl-gamma-D-glutamyl-meso-2,6-diaminopimelate (R02788, EC 6.3.2.13). Catalysed by UDP-N-acetylmuramoyl-L-alanyl-D-glutamate--2,6-diaminopimelate ligase: murE (NEJAP_0954).
  UDP-N-acetylmuramoyl-L-alanyl-gamma-D-glutamyl-meso-2,6-diaminopimelate <=> UDP-N-acetylmuramoyl-L-alanyl-D-glutamyl-6-carboxy-L-lysyl-D-alanyl-D-alanine. ATP + UDP-N-acetylmuramoyl-L-alanyl-gamma-D-glutamyl-meso-2,6-diaminopimelate + D-Alanyl-D-alanine <=> ADP + Orthophosphate + UDP-N-acetylmuramoyl-L-alanyl-D-glutamyl-6-carboxy-L-lysyl-D-alanyl-D-alanine (R04617, EC 6.3.2.10). Catalysed by UDP-N-acetylmuramoyl-tripeptide--D-alanyl-D-alanine ligase: murF (NEJAP_0955).
  UDP-N-acetylmuramoyl-L-alanyl-D-glutamyl-6-carboxy-L-lysyl-D-alanyl-D-alanine <=> Undecaprenyl-diphospho-N-acetylmuramoyl-L-alanyl-D-glutamyl-meso-2,6-diaminopimeloyl-D-alanyl-D-alanine. UDP-N-acetylmuramoyl-L-alanyl-D-glutamyl-6-carboxy-L-lysyl-D-alanyl-D-alanine + di-trans,poly-cis-Undecaprenyl phosphate <=> UMP + Undecaprenyl-diphospho-N-acetylmuramoyl-L-alanyl-D-glutamyl-meso-2,6-diaminopimeloyl-D-alanyl-D-alanine (R05630, EC 2.7.8.13). Catalysed by phospho-N-acetylmuramoyl-pentapeptide-transferase: mraY (NEJAP_0956).
  Undecaprenyl-diphospho-N-acetylmuramoyl-L-alanyl-D-glutamyl-meso-2,6-diaminopimeloyl-D-alanyl-D-alanine <=> Undecaprenyl-diphospho-N-acetylmuramoyl-(N-acetylglucosamine)-L-alanyl-D-glutamyl-meso-2,6-diaminopimeloyl-D-alanyl-D-alanine. Undecaprenyl-diphospho-N-acetylmuramoyl-L-alanyl-D-glutamyl-meso-2,6-diaminopimeloyl-D-alanyl-D-alanine + UDP-N-acetyl-alpha-D-glucosamine <=> Undecaprenyl-diphospho-N-acetylmuramoyl-(N-acetylglucosamine)-L-alanyl-D-glutamyl-meso-2,6-diaminopimeloyl-D-alanyl-D-alanine + UDP (R05032, EC 2.4.1.227). Catalysed by UDP-N-acetylglucosamine--N-acetylmuramyl-(pentapeptide) pyrophosphoryl-undecaprenol N-acetylglucosamine transferase: murG (NEJAP_0959).
  UDP-glucose <=> D-Glucose 1-phosphate. UDP-glucose + H2O <=> UMP + D-Glucose 1-phosphate (R00287, EC 3.6.1.9). Catalysed by nucleoside triphosphate diphosphatase: mazG.
  D-Glucuronolactone <=> D-Glucarate. D-Glucuronolactone + NAD+ + 2 H2O <=> D-Glucarate + NADH + H+ (R02957, EC 1.2.1.3). Catalysed by aldehyde dehydrogenase (NAD+): NEJAP_1805, NEJAP_2452.
  2,5-Dioxopentanoate <=> 2-Oxoglutarate. 2,5-Dioxopentanoate + NAD+ + H2O <=> 2-Oxoglutarate + NADH + H+ (R11768, EC 1.2.1.-). Catalysed by alpha-ketoglutaric semialdehyde dehydrogenase: NEJAP_0553.
  O-Succinyl-L-homoserine <=> 2-Oxobutanoate. O-Succinyl-L-homoserine + H2O <=> 2-Oxobutanoate + Succinate + Ammonia (R00999, EC 2.5.1.48). Catalysed by cystathionine gamma-synthase: metB.
  O-Succinyl-L-homoserine <=> L-Homocysteine. O-Succinyl-L-homoserine + Hydrogen sulfide <=> L-Homocysteine + Succinate (R01288, EC 2.5.1.48, 2.5.1.-). Catalysed by cystathionine gamma-synthase: metB; O-succinylhomoserine sulfhydrylase: metZ (NEJAP_1484).
  Indole-3-acetaldehyde <=> Indole-3-acetate. Indole-3-acetaldehyde + NAD+ + H2O <=> Indole-3-acetate + NADH + H+ (R02678, EC 1.2.1.3). Catalysed by aldehyde dehydrogenase (NAD+): NEJAP_1805, NEJAP_2452.
  (Indol-3-yl)acetamide <=> Indole-3-acetate. (Indol-3-yl)acetamide + H2O <=> Indole-3-acetate + Ammonia (R03096, EC 3.5.1.4). Catalysed by amidase: NEJAP_0113.
  Phenylacetyl-CoA <=> Phenylglyoxylyl-CoA. Phenylacetyl-CoA + H2O + 2 Quinone <=> Phenylglyoxylyl-CoA + 2 Hydroquinone (R07222, EC 1.17.5.1). Catalysed by phenylacetyl-CoA:acceptor oxidoreductase accessory protein: fdhD (NEJAP_1867).
  Phenylglyoxylyl-CoA <=> alpha-Oxo-benzeneacetic acid. Phenylglyoxylyl-CoA + H2O <=> alpha-Oxo-benzeneacetic acid + CoA (R07294, EC 3.1.2.25). Catalysed by phenylacetyl-CoA:acceptor oxidoreductase accessory protein: fdhD.
  Phenylacetyl-CoA <=> Phenylacetic acid. Phenylacetyl-CoA + H2O <=> Phenylacetic acid + CoA (R09840, EC 3.1.2.-). Catalysed by acyl-CoA thioesterase: paaI (NEJAP_1746).
  3-Hydroxyanthranilate <=> Cinnavalininate. 2 3-Hydroxyanthranilate + 4 Oxygen <=> Cinnavalininate + 2 Superoxide + 2 Hydrogen peroxide + 2 H+ (R02670, EC 1.11.1.6). Catalysed by catalase: katE.
  Nicotinate D-ribonucleotide <=> Deamino-NAD+. Deamino-NAD+ + H2O <=> AMP + Nicotinate D-ribonucleotide (R03004, EC 3.6.1.22, 3.6.1.9). Catalysed by NAD+ diphosphatase: nudC (NEJAP_2166); nucleoside triphosphate diphosphatase: mazG.
  Nicotinate D-ribonucleotide <=> Nicotinate D-ribonucleoside. Nicotinate D-ribonucleotide + H2O <=> Nicotinate D-ribonucleoside + Orthophosphate (R03346, EC 3.1.3.5). Catalysed by 5'-nucleotidase: NEJAP_1604; 5'/3'-nucleotidase: surE.
  NAD+ <=> NADP+. ATP + NAD+ <=> ADP + NADP+ (R00104, EC 2.7.1.23). Catalysed by NAD+ kinase: ppnK (NEJAP_2207).
  NAD+ <=> NADP+. NADPH + NAD+ <=> NADP+ + NADH (R00112, EC 1.6.1.1). Catalysed by NAD(P) transhydrogenase: sthA (NEJAP_2148).
  NAD+ <=> Nicotinamide. NAD+ + Histone N6-acetyl-L-lysine + H2O <=> Nicotinamide + Histone-L-lysine + O-Acetyl-ADP-ribose + H+ (R10633, EC 2.3.1.286). Catalysed by NAD-dependent protein deacetylase/lipoamidase: npdA (NEJAP_1122).
  NAD+ <=> Nicotinamide. NAD+ + Protein N6-acetyl-L-lysine + H2O <=> Nicotinamide + Protein lysine + O-Acetyl-ADP-ribose + H+ (R10634, EC 2.3.1.286). Catalysed by NAD-dependent protein deacetylase/lipoamidase: npdA.
  dGDP <=> dGTP. dGTP + Pyruvate <=> dGDP + Phosphoenolpyruvate (R01858, EC 2.7.1.40). Catalysed by pyruvate kinase: pyk.
  dGDP <=> dGMP. ATP + dGMP <=> ADP + dGDP (R02090, EC 2.7.4.8). Catalysed by guanylate kinase: gmk.
  dCDP <=> dCMP. ATP + dCMP <=> ADP + dCDP (R01665, EC 2.7.4.25). Catalysed by CMP/dCMP kinase: cmk.
  4-Methyl-2-oxopentanoate <=> L-Leucine. L-Leucine + H2O + NAD+ <=> 4-Methyl-2-oxopentanoate + Ammonia + NADH + H+ (R01088, EC 1.4.1.9). Catalysed by leucine dehydrogenase: NEJAP_2297, NEJAP_2985.
  Links Enzyme N6-(lipoyl)lysine + 4-Methyl-2-oxopentanoate and [Dihydrolipoyllysine-residue (2-methylpropanoyl)transferase] S-(3-methylbutanoyl)dihydrolipoyllysine. 4-Methyl-2-oxopentanoate + Enzyme N6-(lipoyl)lysine <=> [Dihydrolipoyllysine-residue (2-methylpropanoyl)transferase] S-(3-methylbutanoyl)dihydrolipoyllysine + CO2 (R01702, EC 1.2.4.4). Catalysed by 2-oxoisovalerate dehydrogenase E1 component subunit alpha: pdhA; 2-oxoisovalerate dehydrogenase E1 component subunit beta: pdhB.
  L-Alanine <=> Pyruvate. L-Alanine + NAD+ + H2O <=> Pyruvate + Ammonia + NADH + H+ (R00396, EC 1.4.1.1). Catalysed by alanine dehydrogenase: NEJAP_1519, NEJAP_3182.
  L-Alanine <=> D-Alanine (R00401, EC 5.1.1.1). Catalysed by alanine racemase: alr (NEJAP_2397).
  2,3-Dihydroxytoluene <=> 2-Hydroxy-6-keto-2,4-heptadienoate. 2,3-Dihydroxytoluene + Oxygen <=> 2-Hydroxy-6-keto-2,4-heptadienoate (R04089, EC 1.13.11.2). Catalysed by catechol 2,3-dioxygenase: dmpB.
  Formate <=> CO2. Formate + NAD+ <=> H+ + CO2 + NADH (R00519, EC 1.17.1.9). Catalysed by formate dehydrogenase major subunit: NEJAP_1866; formate dehydrogenase subunit delta: fdsD (NEJAP_1868); formate dehydrogenase subunit gamma: NEJAP_1864.
  4-Guanidinobutanamide <=> 4-Guanidinobutanoate. 4-Guanidinobutanamide + H2O <=> 4-Guanidinobutanoate + Ammonia (R03180, EC 3.5.1.4). Catalysed by amidase: NEJAP_0113.
  L-Arginine <=> D-Arginine (R00567, EC 5.1.1.10). Catalysed by amino-acid racemase: NEJAP_2081.
  D-Arginine <=> 5-Guanidino-2-oxopentanoate. D-Arginine + 2-Oxo acid <=> 5-Guanidino-2-oxopentanoate + D-Amino acid (R02924, EC 2.6.1.21). Catalysed by D-alanine transaminase: NEJAP_0312, NEJAP_0509.
  Indole <=> L-Tryptophan. L-Serine + Indole <=> L-Tryptophan + H2O (R00674, EC 4.2.1.20). Catalysed by tryptophan synthase alpha chain: NEJAP_1478, NEJAP_2103; tryptophan synthase beta chain: NEJAP_1241, NEJAP_1477, NEJAP_2102.
  Pyridoxal phosphate <=> Pyridoxamine phosphate. Pyridoxamine phosphate + H2O + Oxygen <=> Pyridoxal phosphate + Ammonia + Hydrogen peroxide (R00277, EC 1.4.3.5). Catalysed by pyridoxamine 5'-phosphate oxidase: pdxH.
  O-Phospho-L-serine <=> L-Cysteine. O-Phospho-L-serine + Hydrogen sulfide <=> L-Cysteine + Orthophosphate (R07274, EC 2.5.1.47). Catalysed by cysteine synthase: NEJAP_1002, NEJAP_3352.
  Thiamine <=> Thiamin monophosphate. ATP + Thiamine <=> ADP + Thiamin monophosphate (R02134, EC 2.7.1.89). Catalysed by thiamine kinase: thiK (NEJAP_2436).
  Thymine <=> Thymidine. Thymidine + Orthophosphate <=> Thymine + 2-Deoxy-D-ribose 1-phosphate (R01570, EC 2.4.2.2, 2.4.2.4). Catalysed by thymidine phosphorylase: deoA (NEJAP_2698); purine/pyrimidine-nucleoside phosphorylase: NEJAP_0331.
  dTTP <=> dTMP. dTTP + H2O <=> dTMP + Diphosphate (R11323, EC 3.6.1.9). Catalysed by nucleoside triphosphate diphosphatase: mazG.
  dTMP <=> Thymine. dTMP + H2O <=> Thymine + 2-Deoxy-D-ribose 1-phosphate (R12956, EC 3.2.2.10). Catalysed by pyrimidine/purine-5'-nucleotide nucleosidase: NEJAP_1123.
  Thymidine <=> dTMP. dTMP + H2O <=> Thymidine + Orthophosphate (R01569, EC 3.1.3.5). Catalysed by 5'-nucleotidase: NEJAP_1604; 5'/3'-nucleotidase: surE.
  Toluene <=> o-Cresol. Toluene + Oxygen + NADH + H+ <=> o-Cresol + NAD+ + H2O (R03560, EC 1.14.13.243). Catalysed by phenol/toluene 2-monooxygenase (NADH) P3/A3: dmpN; phenol/toluene 2-monooxygenase (NADH) P1/A1: dmpL; phenol/toluene 2-monooxygenase (NADH) P2/A2: dmpM; phenol/toluene 2-monooxygenase (NADH) P4/A4: dmpO; phenol/toluene 2-monooxygenase (NADH) P5/A5: dmpP; phenol/toluene 2-monooxygenase (NADH) P0/A0: dmpK.
  o-Cresol <=> 2,3-Dihydroxytoluene. o-Cresol + Oxygen + NADH + H+ <=> 2,3-Dihydroxytoluene + NAD+ + H2O (R03608, EC 1.14.13.243). Catalysed by phenol/toluene 2-monooxygenase (NADH) P3/A3: dmpN; phenol/toluene 2-monooxygenase (NADH) P1/A1: dmpL; phenol/toluene 2-monooxygenase (NADH) P2/A2: dmpM; phenol/toluene 2-monooxygenase (NADH) P4/A4: dmpO; phenol/toluene 2-monooxygenase (NADH) P5/A5: dmpP; phenol/toluene 2-monooxygenase (NADH) P0/A0: dmpK.
  7,8-Diaminononanoate <=> 8-Amino-7-(carboxyamino)nonanoate. 7,8-Diaminononanoate + CO2 <=> 8-Amino-7-(carboxyamino)nonanoate (R12933, EC 6.3.3.3). Catalysed by dethiobiotin synthetase: bioD.
  3-Hydroxypimeloyl-CoA <=> 3-Oxopimeloyl-CoA. 3-Hydroxypimeloyl-CoA + NAD+ <=> 3-Oxopimeloyl-CoA + NADH + H+ (R05305, EC 1.1.1.35). Catalysed by 3-hydroxyacyl-CoA dehydrogenase / enoyl-CoA hydratase / 3-hydroxybutyryl-CoA epimerase / enoyl-CoA isomerase: fadB.
  3-Oxopimeloyl-CoA <=> Glutaryl-CoA. 3-Oxopimeloyl-CoA + CoA <=> Glutaryl-CoA + Acetyl-CoA (R05586, EC 2.3.1.16). Catalysed by acetyl-CoA acyltransferase: NEJAP_3183.
  Biotin <=> Biotinyl-5'-AMP. ATP + Biotin <=> Diphosphate + Biotinyl-5'-AMP (R01074, EC 6.3.4.15). Catalysed by BirA family transcriptional regulator, biotin operon repressor / biotin---[acetyl-CoA-carboxylase] ligase: birA (NEJAP_3432).
  Biotinyl-5'-AMP <=> Holo-[carboxylase]. Biotinyl-5'-AMP + Apo-[carboxylase] <=> AMP + Holo-[carboxylase] (R05145, EC 6.3.4.15). Catalysed by BirA family transcriptional regulator, biotin operon repressor / biotin---[acetyl-CoA-carboxylase] ligase: birA.
  (S)-Ureidoglycolate <=> Urea. (S)-Ureidoglycolate <=> Glyoxylate + Urea (R00776, EC 4.3.2.3). Catalysed by ureidoglycolate lyase: allA (NEJAP_1294).
  Urea <=> HCO3-. Urea + 2 H2O <=> HCO3- + 2 Ammonia (R13420, EC 3.5.1.5). Catalysed by urease subunit alpha: ureC (NEJAP_0420); urease subunit beta: ureB (NEJAP_0419); urease subunit gamma: ureA (NEJAP_0418).
  HCO3- <=> CO2. HCO3- + H+ <=> CO2 + H2O (R10092, EC 4.2.1.1). Catalysed by carbonic anhydrase: NEJAP_0379, NEJAP_2854.
  4a-Hydroxytetrahydrobiopterin <=> Dihydrobiopterin. 4a-Hydroxytetrahydrobiopterin <=> Dihydrobiopterin + H2O (R04734, EC 4.2.1.96). Catalysed by 4a-hydroxytetrahydrobiopterin dehydratase: phhB (NEJAP_3009).
  Tetrahydrobiopterin <=> 7,8-Dihydrobiopterin. Tetrahydrobiopterin + NADP+ <=> 7,8-Dihydrobiopterin + NADPH + H+ (R11765, EC 1.5.1.3). Catalysed by dihydrofolate reductase: folA.
  O-Acetyl-L-serine <=> S-Sulfo-L-cysteine. O-Acetyl-L-serine + Thiosulfate <=> S-Sulfo-L-cysteine + Acetate (R03132, EC 2.5.1.144). Catalysed by S-sulfo-L-cysteine synthase (O-acetyl-L-serine-dependent): cysM (NEJAP_3006).
  Ectoine <=> 5-Hydroxyectoine. Ectoine + 2-Oxoglutarate + Oxygen <=> 5-Hydroxyectoine + Succinate + CO2 (R08050, EC 1.14.11.55). Catalysed by ectoine hydroxylase: ectD (NEJAP_1907).
  Galactosylceramide <=> Sulfatide. Sulfatide + H2O <=> Galactosylceramide + Sulfate (R04856, EC 3.1.6.1). Catalysed by arylsulfatase: aslA (NEJAP_2556).
  Reduced FMN <=> Prenylated FMNH2. Dimethylallyl phosphate + Reduced FMN <=> Prenylated FMNH2 + Orthophosphate (R11225, EC 2.5.1.129). Catalysed by flavin prenyltransferase: ubiX.
  2-Hydroxyhepta-2,4-dienedioate <=> 2,4-Dihydroxyhept-2-enedioate. 2-Hydroxyhepta-2,4-dienedioate + H2O <=> 2,4-Dihydroxyhept-2-enedioate (R06897, EC 4.2.1.-). Catalysed by 2-oxo-hept-3-ene-1,7-dioate hydratase: hpaH (NEJAP_1969).
  2-Oxohept-3-enedioate <=> 2,4-Dihydroxyhept-2-enedioate. 2-Oxohept-3-enedioate + H2O <=> 2,4-Dihydroxyhept-2-enedioate (R04132, EC 4.2.1.-). Catalysed by 2-oxo-hept-3-ene-1,7-dioate hydratase: hpaH.
  Methylamine <=> Formaldehyde. Methylamine + H2O + 2 Amicyanin <=> Formaldehyde + Ammonia + 2 Reduced amicyanin + 2 H+ (R00606, EC 1.4.9.1). Catalysed by quinohemoprotein amine dehydrogenase: peaA (NEJAP_2487).
  Formaldehyde <=> Formate. Formaldehyde + NAD+ + H2O <=> Formate + NADH + H+ (R00604, EC 1.2.1.46). Catalysed by glutathione-independent formaldehyde dehydrogenase: fdhA (NEJAP_1230).
  S-(Hydroxymethyl)glutathione <=> S-Formylglutathione. S-(Hydroxymethyl)glutathione + NAD+ <=> S-Formylglutathione + NADH + H+ (R06983, EC 1.1.1.284). Catalysed by S-(hydroxymethyl)glutathione dehydrogenase / alcohol dehydrogenase: frmA.
  S-Formylglutathione <=> Formate. S-Formylglutathione + H2O <=> Formate + Glutathione (R00527, EC 3.1.2.12). Catalysed by S-formylglutathione hydrolase: frmB (NEJAP_1909).
  Molybdoenzyme molybdenum cofactor <=> Guanylyl molybdenum cofactor. Molybdoenzyme molybdenum cofactor + GTP <=> Guanylyl molybdenum cofactor + Diphosphate (R11581, EC 2.7.7.77). Catalysed by molybdopterin-guanine dinucleotide biosynthesis protein: mobAB (NEJAP_3330).
  5-Oxoproline <=> L-Glutamate. ATP + 5-Oxoproline + 2 H2O <=> ADP + Orthophosphate + L-Glutamate (R00251, EC 3.5.2.9). Catalysed by 5-oxoprolinase (ATP-hydrolysing) subunit A: NEJAP_0307.
  Propanoate <=> Propanoyl-CoA. ATP + Propanoate + CoA <=> AMP + Diphosphate + Propanoyl-CoA (R00925, EC 6.2.1.1, 6.2.1.17). Catalysed by acetyl-CoA synthetase: NEJAP_0703, NEJAP_1684, NEJAP_1784; propionyl-CoA synthetase: NEJAP_1720, NEJAP_1878.
  Propanoate <=> Propanoyl-CoA. Acetyl-CoA + Propanoate <=> Acetate + Propanoyl-CoA (R00928, EC 2.8.3.1). Catalysed by propionate CoA-transferase: pct.
  Propanoate <=> Propanoyl phosphate. ATP + Propanoate <=> ADP + Propanoyl phosphate (R01353, EC 2.7.2.1). Catalysed by acetate kinase: ackA.
  D-Tagatose 6-phosphate <=> D-Tagatose 1,6-bisphosphate. D-Tagatose 6-phosphate + ATP <=> D-Tagatose 1,6-bisphosphate + ADP (R03236, EC 2.7.1.11). Catalysed by 6-phosphofructokinase 1: pfkA.
  D-Tagatose 6-phosphate <=> D-Tagatose 1,6-bisphosphate. CTP + D-Tagatose 6-phosphate <=> CDP + D-Tagatose 1,6-bisphosphate (R03237, EC 2.7.1.11). Catalysed by 6-phosphofructokinase 1: pfkA.
  D-Tagatose 6-phosphate <=> D-Tagatose 1,6-bisphosphate. UTP + D-Tagatose 6-phosphate <=> UDP + D-Tagatose 1,6-bisphosphate (R03238, EC 2.7.1.11). Catalysed by 6-phosphofructokinase 1: pfkA.
  D-Tagatose 6-phosphate <=> D-Tagatose 1,6-bisphosphate. ITP + D-Tagatose 6-phosphate <=> IDP + D-Tagatose 1,6-bisphosphate (R03239, EC 2.7.1.11). Catalysed by 6-phosphofructokinase 1: pfkA.
  myo-Inositol 4-phosphate <=> myo-Inositol. myo-Inositol 4-phosphate + H2O <=> myo-Inositol + Orthophosphate (R01186, EC 3.1.3.25). Catalysed by myo-inositol-1(or 4)-monophosphatase: suhB.
  Agmatine <=> N-Carbamoylputrescine. Agmatine + H2O <=> N-Carbamoylputrescine + Ammonia (R01416, EC 3.5.3.12). Catalysed by agmatine deiminase: NEJAP_0046.
  4-Aminobutyraldehyde <=> 4-Aminobutanoate. 4-Aminobutyraldehyde + NADP+ + H2O <=> 4-Aminobutanoate + NADPH + H+ (R01986, EC 1.2.1.3). Catalysed by aldehyde dehydrogenase (NAD+): NEJAP_1805, NEJAP_2452.
  4-Aminobutyraldehyde <=> 4-Aminobutanoate. 4-Aminobutyraldehyde + NAD+ + H2O <=> 4-Aminobutanoate + NADH + H+ (R02549, EC 1.2.1.3). Catalysed by aldehyde dehydrogenase (NAD+): NEJAP_1805, NEJAP_2452.
  Putrescine <=> 4-Aminobutyraldehyde. Putrescine + Pyruvate <=> 4-Aminobutyraldehyde + L-Alanine (R08714, EC 2.6.1.113). Catalysed by putrescine---pyruvate transaminase: NEJAP_0621.
  3,4-Dihydroxymandelaldehyde <=> 3,4-Dihydroxyphenylethyleneglycol. 3,4-Dihydroxyphenylethyleneglycol + NAD+ <=> 3,4-Dihydroxymandelaldehyde + NADH + H+ (R04880, EC 1.1.1.1). Catalysed by S-(hydroxymethyl)glutathione dehydrogenase / alcohol dehydrogenase: frmA.
  Creatinine <=> N-Methylhydantoin. Creatinine + H2O <=> N-Methylhydantoin + Ammonia (R02922, EC 3.5.4.21). Catalysed by cytosine/creatinine deaminase: NEJAP_2945.
  L-Glutamate 5-semialdehyde <=> L-Glutamate. L-Glutamate 5-semialdehyde + NAD+ + H2O <=> L-Glutamate + NADH + H+ (R00245, EC 1.2.1.88). Catalysed by RHH-type transcriptional regulator, proline utilization regulon repressor / proline dehydrogenase / delta 1-pyrroline-5-carboxylate dehydrogenase: putA.
